AGORA2 Helicobacter pylori F16: Biotin metabolism
Organism: Helicobacter pylori F16
6 reactions and 6 genes.
Reactions are grouped by the subsystem they have in other AGORA2 strains.

- L-alanine + H+ + Pimeloyl-CoA <-> 8-Amino-7-oxononanoate + CO2 + CoA in the cytoplasm. 8-amino-7-oxononanoate synthase (EC 2.3.1.47), no gene assigned.
- 8-Amino-7-oxononanoate + S-Adenosyl-L-methionine <-> S-Adenosyl-4-methylthio-2-oxobutanoate + 7,8-Diaminononanoate in the cytoplasm. adenosylmethionine-8-amino-7-oxononanoate transaminase (EC 2.6.1.62), encoded by 866344.4.1021.peg.
- ATP + CO2 + 7,8-Diaminononanoate -> ADP + Dethiobiotin + 3 H+ + phosphate in the cytoplasm. dethiobiotin synthase (EC 6.3.3.3), encoded by 866344.4.1380.peg.
- S-Adenosyl-L-methionine + Dethiobiotin + Sulfur -> Biotin + 5-Deoxyadenosine + H+ + L-methionine in the cytoplasm. Biotin synthase (EC 2.8.1.6), encoded by 866344.4.1391.peg.
- Holocarboxylase (biotin covalent bound to Lys residue of apoC) + ATP + Bicarbonate -> ADP + Carboxybiotin-carboxyl-carrier protein + H+ + phosphate in the cytoplasm. biotin-carboxyl-carrier-protein:carbon-dioxide ligase (ADP-forming), encoded by unknown gene and HPF16_RS05230 and unknown gene and HPF16_RS05225.
- S-Adenosyl-L-methionine + Malonyl-CoA -> S-Adenosyl-L-homocysteine + Malonyl-CoA methyl ester in the cytoplasm. Malonyl-CoA methyltransferase BioC (EC 2.1.1.197), encoded by 866344.4.1272_2.peg.